One subsystem of Gut microbiome atlas model msp_1628, a genome-scale metabolic model of Lachnoclostridium sp. An118 (metagenomic species pangenome msp_1628): 5 reactions.
The model file names no subsystems; reactions are grouped by the subsystem or pathway that their identifiers have in BiGG, VMH, KEGG or MetaCyc, so a group may be only a fragment of its pathway.

1. Formate:NAD+ oxidoreductase, EC 1.2.1.2
   NAD + Formate => NADH + CO2  (cytosol)

2. glycine synthase, EC 2.1.2.10
   NAD + Glycine + Tetrahydrofolate <=> NADH + CO2 + NH3 + 5-10-Methylenetetrahydrofolate  (cytosol)

3. glycolaldehyde:NAD+ oxidoreductase, EC 1.2.1.21
   H2O + NAD + Glycolaldehyde => NADH + 2 H+ + Glycolate  (cytosol)

4. (S)-2-Hydroxy-acid:oxygen 2-oxidoreductase, EC 1.1.3.15
   O2 + Glycolate => H2O2 + Glyoxalate  (cytosol)

5. 2-Phosphoglycolate phosphohydrolase, EC 3.1.3.18
   H2O + 2-Phosphoglycolate => Phosphate + H+ + Glycolate  (cytosol)

Subsystem: Glyoxylate and dicarboxylate metabolism